lane122s000604_bin.2.o (franciscozorrilla/soil_auxo): Fatty Acid Degradation
Organism: an organism or community that the file does not name
5 reactions and 3 genes.
The model file names no subsystems; reactions are grouped by the subsystem or pathway that their identifiers have in BiGG, VMH, KEGG or MetaCyc, so a group may be only a fragment of its pathway.

1. Acyl-CoA dehydrogenase (butanoyl-CoA) (ACOAD1), EC 1.3.1.44, 1.3.1.9, 1.3.99.2
   Crotonoyl-CoA + H+ + NADH -> Butanoyl-CoA + NAD+  (cytosol)
   Genes: k141_379391_flag_1_multi_2_0000_len_1867_2
   KEGG R01171; MetaNetX MNXR95305

2. Acyl-CoA dehydrogenase (hexanoyl-CoA) (ACOAD2), EC 1.3.1.44
   H+ + Trans-Hex-2-enoyl-CoA + NADH <-> Hexanoyl-CoA (n-C6:0CoA) + NAD+  (cytosol)
   Genes: k141_379391_flag_1_multi_2_0000_len_1867_2
   MetaNetX MNXR95308

3. Acyl-CoA dehydrogenase (octanoyl-CoA) (ACOAD3), EC 1.3.99.3
   NAD+ + Octanoyl-CoA (n-C8:0CoA) <-> H+ + NADH + Trans-Oct-2-enoyl-CoA  (cytosol)
   Genes: k141_379391_flag_1_multi_2_0000_len_1867_2
   MetaNetX MNXR95310

4. Fatty acid  CoA ligase  tetradecanoate (FACOAL140)
   ATP + CoA + Tetradecanoate (n-C14:0) -> AMP + Diphosphate + Tetradecanoyl-CoA (n-C14:0CoA)  (cytosol)
   Genes: k141_165168_flag_0_multi_1_9975_len_4954_1 or k141_553492_flag_1_multi_2_0000_len_2144_3
   MetaNetX MNXR99145

5. Acyl-CoA dehydrogenase (tetradecanoyl-CoA) (ACOAD6), EC 1.3.99.3
   NAD+ + Tetradecanoyl-CoA (n-C14:0CoA) <-> H+ + NADH + Trans-Tetradec-2-enoyl-CoA  (cytosol)
   Genes: k141_379391_flag_1_multi_2_0000_len_1867_2
   MetaNetX MNXR95315